Pathway: Glyoxylate and dicarboxylate metabolism - Verrucosispora sp. TAA-831
KEGG pathway vet00630
Organism: Verrucosispora sp. TAA-831 (Prokaryotes > Bacteria > Actinomycetota > Micromonospora)
Genes are placed on KEGG's reference pathway by orthology. The organism may not use every step.
Only part of this genome's gene assignments is listed here.
Class: Metabolism > Carbohydrate metabolism

## Glyoxylate cycle (module M00012, complete in this genome)
1. Acetyl-CoA + Oxaloacetate <=> Citrate. Citrate + CoA <=> Acetyl-CoA + H2O + Oxaloacetate (R00351, EC 2.3.3.1). Catalysed by citrate synthase: ACQVFL_12030.
2. Citrate <=> cis-Aconitate. Citrate <=> cis-Aconitate + H2O (R01325, EC 4.2.1.3). Catalysed by aconitate hydratase A / 2-methylisocitrate dehydratase: ACQVFL_21360.
3. cis-Aconitate <=> Isocitrate. Isocitrate <=> cis-Aconitate + H2O (R01900, EC 4.2.1.3). Catalysed by aconitate hydratase A / 2-methylisocitrate dehydratase: ACQVFL_21360.
4. Isocitrate => Glyoxylate. Isocitrate <=> Succinate + Glyoxylate (R00479, EC 4.1.3.1). Catalysed by isocitrate/methylisocitrate lyase: aceA (ACQVFL_12885).
5. Acetyl-CoA + Glyoxylate <=> (S)-Malate. (S)-Malate + CoA <=> Acetyl-CoA + H2O + Glyoxylate (R00472, EC 2.3.3.9). Catalysed by malate synthase: aceB (ACQVFL_12890).
6. (S)-Malate <=> Oxaloacetate. Reaction R00342.

## Further reactions
  Acetyl-CoA => Acetoacetyl-CoA. 2 Acetyl-CoA <=> CoA + Acetoacetyl-CoA (R00238, EC 2.3.1.9). Catalysed by acetyl-CoA C-acetyltransferase: ACQVFL_31180.
  (R)-Methylmalonyl-CoA <=> Succinyl-CoA (R00833, EC 5.4.99.2). Catalysed by methylmalonyl-CoA mutase, N-terminal domain: ACQVFL_04095.
  2-Phosphoglycolate => Glycolate. 2-Phosphoglycolate + H2O <=> Glycolate + Orthophosphate (R01334, EC 3.1.3.18). Catalysed by phosphoglycolate phosphatase: ACQVFL_01550.
  Glycolate + Oxygen <=> Glyoxylate + Hydrogen peroxide (R00475, EC 1.1.3.15). Catalysed by glycolate dehydrogenase FAD-binding subunit: ACQVFL_00865.
  Glyoxylate + L-Glutamate => 2-Oxoglutarate + Glycine. Glycine + 2-Oxoglutarate <=> Glyoxylate + L-Glutamate (R00372, EC 2.6.1.-). Catalysed by 2-aminoadipate transaminase: ACQVFL_30260.
  Glyoxylate => Glycine. L-Alanine + Glyoxylate <=> Pyruvate + Glycine (R00369, EC 2.6.1.-). Catalysed by 2-aminoadipate transaminase: ACQVFL_30260.
  Glycine => Ammonia. Glycine + Tetrahydrofolate + NAD+ <=> 5,10-Methylenetetrahydrofolate + Ammonia + CO2 + NADH + H+ (R01221, EC 1.4.1.27). Catalysed by glycine cleavage system P protein (glycine dehydrogenase): gcvP (ACQVFL_15015); dihydrolipoyl dehydrogenase: lpdA (ACQVFL_22750); glycine cleavage system T protein (aminomethyltransferase): gcvT (ACQVFL_22735); glycine cleavage system H protein: gcvH (ACQVFL_14965).
  Formate <=> CO2. Formate + NAD+ <=> H+ + CO2 + NADH (R00519, EC 1.17.1.9). Catalysed by formate dehydrogenase major subunit: fdh (ACQVFL_14870).
  2-Oxoglutarate + Glyoxylate => 2-Hydroxy-3-oxoadipate. 2-Hydroxy-3-oxoadipate + CO2 <=> 2-Oxoglutarate + Glyoxylate (R00474, EC 2.2.1.5). Catalysed by multifunctional 2-oxoglutarate metabolism enzyme: ACQVFL_25250.
  Glycolate => Glyoxylate. Glycolate + Acceptor <=> Glyoxylate + Reduced acceptor (R00476, EC 1.1.99.14). Catalysed by glycolate dehydrogenase FAD-binding subunit: ACQVFL_00865.
  Acetate => Acetyl-CoA. ATP + Acetate + CoA <=> AMP + Diphosphate + Acetyl-CoA (R00235, EC 6.2.1.1). Catalysed by acetyl-CoA synthetase: acs (ACQVFL_01275).

## Modules complete in this genome
  Glyoxylate cycle (M00012)
  Glycine cleavage system (M00621)
